One subsystem of Path2Models BMID000000140502, a genome-scale metabolic model of Streptococcus thermophilus (strain ATCC BAA-491 / LMD-9): 10 reactions and 16 genes.
The model assigns no subsystems; reactions are grouped by the KEGG pathway of their KEGG reaction, so a group may be only a fragment of its pathway. Arrows are two-way because the pipeline did not curate directions.

1. sn-Glycerol-3-phosphate:NAD+ 2-oxidoreductase, EC 1.1.1.261, 1.1.1.8, 1.1.1.94
   H(+) + NADH(2-) + glycerone phosphate <-> sn-glycerol 3-phosphate(2-) + NAD(+)  (intracellular)
   Genes: STER_1809

2. acyl-CoA:sn-glycerol-3-phosphate 1-O-acyltransferase, EC 2.3.1.15
   CoA + 1-acyl-sn-glycerol 3-phosphate <-> acyl-CoA + sn-glycerol 3-phosphate(2-)  (intracellular)
   Genes: STER_0047 or STER_0632 or MetaCyc_GJ9F_47_MONOMER or MetaCyc_GJ9F_632_MONOMER

3. acyl-CoA:1-acyl-sn-glycerol-3-phosphate 2-O-acyltransferase, EC 2.3.1.51
   a 1,2-diacylglycerol-3-phosphate + CoA <-> 1-acyl-sn-glycerol 3-phosphate + acyl-CoA  (intracellular)
   Genes: STER_1522 or MetaCyc_GJ9F_1522_MONOMER

4. sn-Glycerol-3-phosphate:NADP+ 2-oxidoreductase, EC 1.1.1.261, 1.1.1.94
   H(+) + NADPH + glycerone phosphate <-> NADP(+) + sn-glycerol 3-phosphate(2-)  (intracellular)
   Genes: STER_1809 or MetaCyc_GJ9F_1809_MONOMER

5. CDP-diacylglycerol:sn-glycerol-3-phosphate 3-phosphatidyltransferase, EC 2.7.8.5
   H(+) + CMP + 3-(3-sn-phosphatidyl)-sn-glycerol 1-phosphate <-> a CDP-diacylglycerol + sn-glycerol 3-phosphate(2-)  (intracellular)
   Genes: STER_1986 or MetaCyc_GJ9F_1985_MONOMER

6. CTP:phosphatidate cytidyltransferase, EC 2.7.7.41
   H(+) + diphosphate(3-) + a CDP-diacylglycerol <-> H(+) + a 1,2-diacylglycerol-3-phosphate + CTP(3-)  (intracellular)
   Genes: STER_0245 or MetaCyc_GJ9F_245_MONOMER

7. 1,2-diacyl-sn-glycerol 3-phosphate phosphohydrolase, EC 3.1.3.4, 3.1.3.81
   1,2-diacyl-sn-glycerol + phosphate <-> a 1,2-diacylglycerol-3-phosphate + H2O  (intracellular)
   Genes: MetaCyc_GJ9F_264_MONOMER or MetaCyc_GJ9F_315_MONOMER

8. CDP-diacylglycerol:phosphatidylglycerol 3-phosphatidyltransferase, EC 2.7.8.-, 2.7.8.5
   H(+) + CMP + a cardiolipin <-> a CDP-diacylglycerol + sn-glycerol 3-phosphate(2-)  (intracellular)
   Genes: STER_1279 or MetaCyc_GJ9F_1279_MONOMER

9. R07390, EC 2.7.8.-
   alditol + a cardiolipin <-> 2 sn-glycerol 3-phosphate(2-)  (intracellular)
   Genes: STER_1279 or MetaCyc_GJ9F_1279_MONOMER

10. Phosphatidylglycerophosphate phosphohydrolase, EC 3.1.3.27
   H2O + 3-(3-sn-phosphatidyl)-sn-glycerol 1-phosphate <-> sn-glycerol 3-phosphate(2-) + phosphate  (intracellular)

Genes: STER_1522, MetaCyc_GJ9F_1522_MONOMER, STER_0047, STER_0632, MetaCyc_GJ9F_47_MONOMER, MetaCyc_GJ9F_632_MONOMER, STER_1809, MetaCyc_GJ9F_1809_MONOMER, STER_0245, MetaCyc_GJ9F_245_MONOMER, STER_1986, MetaCyc_GJ9F_1985_MONOMER, STER_1279, MetaCyc_GJ9F_1279_MONOMER, MetaCyc_GJ9F_264_MONOMER, MetaCyc_GJ9F_315_MONOMER

Subsystem: Glycerophospholipid metabolism